One subsystem of Naive_SpecificModel_matlab (HelikarLab/COMO), a genome-scale metabolic model of Homo sapiens: 5 reactions.

- Gama-Tocopheroxyl Radical + H+ <-> (+)-Gama-Tocopherol in the cytoplasm. HMR 6456 (EC 2.6.1.1), no gene assigned.
- Peroxynitrite + H+ + (+)-Gama-Tocopherol -> 5-Nitro-Gama-Tocopherol + H2O in the cytoplasm. RE2948, no gene assigned.
- Gama-Tocopheroxyl Radical + Nitrite <-> 5-Nitro-Gama-Tocopherol in the cytoplasm. RE2705, no gene assigned.
- Alpha-Tocopheryl Hydroquinone [cytoplasm] + Ubiquinone-10 [mitochondrion] <-> Alpha-Tocopheryl Quinone [cytoplasm] + Ubiquinol-10 [mitochondrion]. HMR 6500 (EC 2.6.1.1, 2.6.1.7), no gene assigned.
- Alpha-Tocopheryl Hydroquinone + Ubiquinone-10 <-> Alpha-Tocopheryl Quinone + Ubiquinol-10 in the cytoplasm. RE2327 (EC 1.14.99.10), no gene assigned.

Subsystem: Vitamin E metabolism